Path2Models BMID000000141337: Starch and sucrose metabolism
Organism: Chloroherpeton thalassium (strain ATCC 35110 / GB-78)
9 reactions and 13 genes.
The model assigns no subsystems; reactions are grouped by the KEGG pathway of their KEGG reaction, so a group may be only a fragment of its pathway. Arrows are two-way because the pipeline did not curate directions.

1. alpha-D-Glucose 6-phosphate ketol-isomerase (MNXR35757_i), EC 5.3.1.9
   beta-D-fructofuranose 6-phosphate(2-) <=> alpha-D-glucose 6-phosphate(2-)  (intracellular)
   Genes: Ctha_1613 or Ctha_2473 or MetaCyc_GHTO_1649_MONOMER

2. ATP:alpha-D-glucose 6-phosphotransferase (MNXR14890_i), EC 2.7.1.1, 2.7.1.2
   H(+) + alpha-D-glucose 6-phosphate(2-) + ADP <=> ATP + alpha-D-glucose  (intracellular)
   Genes: Ctha_0777

3. alpha-D-Glucose 6-phosphate phosphohydrolase (MNXR14892_i), EC 3.1.3.9
   H2O + alpha-D-glucose 6-phosphate(2-) <=> phosphate + alpha-D-glucose  (intracellular)
   Genes: Ctha_0777

4. alpha-D-Glucose 1-phosphate 1,6-phosphomutase (MNXR34277_i), EC 5.4.2.10, 5.4.2.2, 5.4.2.5, 5.4.2.6, 5.4.2.8
   alpha-D-glucose 6-phosphate(2-) <=> alpha-D-glucose 1-phosphate(2-)  (intracellular)
   Genes: MetaCyc_GHTO_1173_MONOMER

5. 1,4-alpha-D-Glucan:orthophosphate alpha-D-glucosyltransferase (MNXR59323_i), EC 2.4.1.1
   linear maltodextrin + alpha-D-glucose 1-phosphate(2-) <=> starch + phosphate  (intracellular)
   Genes: Ctha_0191 or Ctha_1309

6. 1,4-alpha-D-Glucan glucanohydrolase (MNXR14946_i), EC 3.2.1.1
   starch <=> starch + H2O  (intracellular)
   Genes: Ctha_2426

7. R09995 (MNXR61295_i)
   alpha,alpha-trehalose <=> starch  (intracellular)
   Genes: Ctha_2659

8. UDP-glucose:NAD+ 6-oxidoreductase (MNXR24865_i), EC 1.1.1.22
   H2O + UDP-D-glucose(2-) + 2 NAD(+) <=> 3 H(+) + 2 NADH(2-) + UDP-alpha-D-glucuronate(3-)  (intracellular)
   Genes: Ctha_0204 or MetaCyc_GHTO_206_MONOMER

9. ADP-glucose:1,4-alpha-D-glucan 4-alpha-D-glucosyltransferase (MNXR59368_i), EC 2.4.1.21
   linear maltodextrin + ADP <=> ADP-D-glucose + linear maltodextrin  (intracellular)
   Genes: Ctha_0882 or Ctha_1672